KBase model GCF_900078695.1: Ubiquinone and other terpenoid-quinone biosynthesis
Organism: Bordetella trematum
15 reactions and 22 genes.
The model file names no subsystems; reactions are grouped by the subsystem or pathway that their identifiers have in BiGG, VMH, KEGG or MetaCyc, so a group may be only a fragment of its pathway.

reaction | equation | compartment | EC | gene rule | PMID
rxn00527_c0: L-Tyrosine:2-oxoglutarate aminotransferase | 2-Oxoglutarate + L-Tyrosine <=> L-Glutamate + p-hydroxyphenylpyruvate | cytosol | 2.6.1.1, 2.6.1.5, 2.6.1.57 | (A6744_RS14815 and A6744_RS19660 and A6744_RS06010 and A6744_RS03255 and A6744_RS15960 and A6744_RS01275 and A6744_RS08680 and A6744_RS11455 and A6744_RS14540) or (A6744_RS05285 and A6744_RS19765 and A6744_RS14425 and A6744_RS18915) | -
rxn01827_c0: 4-Hydroxyphenylpyruvate:oxygen oxidoreductase (hydroxylating,decarboxylating) | O2 + p-hydroxyphenylpyruvate <=> CO2 + Homogentisate | cytosol | 1.13.11.27 | A6744_RS02775 | -
rxn00966_c0: chorismate pyruvate-lyase (4-hydroxybenzoate-forming) | Chorismate => Pyruvate + 4-Hydroxybenzoate | cytosol | 4.1.3.40 | A6744_RS17200 | -
rxn05034_c0: solanesyl-diphosphate:4-hydroxybenzoate nonaprenyltransferase | 4-Hydroxybenzoate + Solanesyl diphosphate <=> PPi + H+ + Nonaprenyl-4-hydroxybenzoate | cytosol | 2.5.1.39 | A6744_RS06630 | -
rxn03893_c0: all-trans-octaprenyl-diphosphate:4-hydroxybenzoate 3-octaprenyltransferase | 4-Hydroxybenzoate + Farnesylfarnesylgeraniol => PPi + H+ + 3-Octaprenyl-4-hydroxybenzoate | cytosol | 2.5.1.-, 2.5.1.39 | A6744_RS06630 | -
rxn03393_c0: 3-octaprenyl-4-hydroxybenzoate carboxy-lyase | H+ + 3-Octaprenyl-4-hydroxybenzoate => CO2 + 2-Octaprenylphenol | cytosol | 4.1.1.- | A6744_RS10655 or A6744_RS07595 | -
rxn03394_c0: rxn03394 | NADPH + O2 + H+ + 2-Octaprenylphenol => H2O + NADP + 2-Octaprenyl-6-hydroxyphenol | cytosol | 1.14.13.- | A6744_RS04030 | -
rxn03395_c0: S-adenosyl-L-methionine:3-(all-trans-octaprenyl)benzene-1,2-diol 2-O-methyltransferase | S-Adenosyl-L-methionine + 2-Octaprenyl-6-hydroxyphenol <=> S-Adenosyl-homocysteine + H+ + 2-Octaprenyl-6-methoxyphenol | cytosol | 2.1.1.222 | A6744_RS18940 and A6744_RS14650 | -
rxn11946_c0: 3-demethylubiquinone-9 3-o-methyltransferase | S-Adenosyl-L-methionine + 2-Octaprenyl-3-methyl-5-hydroxy-6-methoxy-1,4-benzoquinone <=> S-Adenosyl-homocysteine + H+ + Ubiquinone-8 | cytosol | 2.1.1.64 | A6744_RS18940 and A6744_RS14650 | -
rxn02832_c0: (1R,6R)-6-hydroxy-2-succinylcyclohexa-2,4-diene-1-carboxylate hydrolyase (2-succinylbenzoate-forming) | SHCHC => H2O + Succinylbenzoate | cytosol | 4.2.1.113 | - | -
rxn02831_c0: O-Succinylbenzoate:CoA ligase (AMP-forming) | ATP + CoA + Succinylbenzoate => PPi + AMP + H+ + Succinylbenzoyl-CoA | cytosol | 6.2.1.26 | - | -
rxn02898_c0: O-Succinylbenzoyl-CoA 1,4-dihydroxy-2-naphthoate-lyase | Succinylbenzoyl-CoA => CoA + 1-4-Dihydroxy-2-naphthoate | cytosol | 4.1.3.36 | - | -
rxn01258_c0: Chorismate hydroxymutase | Chorismate => Isochorismate | cytosol | 5.4.4.2, 5.4.99.6 | - | -
rxn03397_c0 | S-Adenosyl-L-methionine + 2-Octaprenyl-6-methoxy-1,4-benzoquinone => S-Adenosyl-homocysteine + H+ + 2-Octaprenyl-3-methyl-6-methoxy-1,4-benzoquinone | cytosol | 2.1.1.201 | - | -
rxn04139_c0: 2-Octaprenyl-3-methyl-6-methoxy-1,4-benzoquinone ,NADPH2:oxygen oxidoreductase | NADPH + O2 + H+ + 2-Octaprenyl-3-methyl-6-methoxy-1,4-benzoquinone => H2O + NADP + 2-Octaprenyl-3-methyl-5-hydroxy-6-methoxy-1,4-benzoquinone | cytosol | 1.14.13.- | A6744_RS04640 | -

Genes: A6744_RS18940, A6744_RS14650, A6744_RS06630, A6744_RS14815, A6744_RS19660, A6744_RS06010, A6744_RS03255, A6744_RS15960, A6744_RS01275, A6744_RS08680, A6744_RS11455, A6744_RS14540, A6744_RS05285, A6744_RS19765, A6744_RS14425, A6744_RS18915, A6744_RS17200, A6744_RS04640, A6744_RS02775, A6744_RS10655, A6744_RS07595, A6744_RS04030